iFerment186_Plus (nogueraresearchgroup/iFerment): Arginine and proline metabolism
Organism: an organism or community that the file does not name
3 reactions.
The model file names no subsystems; reactions are grouped by the subsystem or pathway that their identifiers have in BiGG, VMH, KEGG or MetaCyc, so a group may be only a fragment of its pathway.

reaction | equation | compartment | EC | gene rule | PMID
Gamma-hydroxybutyrate dehydrogenase (NADH) | Gamma-hydroxybutyrate + Nicotinamide adenine dinucleotide <-> Succinate semialdehyde + Nicotinamide adenine dinucleotide - reduced + 2 H+ | cytosol | 1.1.1.61 | - | -
Succinate-semialdehyde dehydrogenase (NAD) | H2O + Nicotinamide adenine dinucleotide + Succinate semialdehyde <-> Nicotinamide adenine dinucleotide - reduced + Succinate + 2 H+ | cytosol | 1.2.1.16, 1.2.1.24 | - | -
Succinate-semialdehyde dehydrogenase (NADP) | H2O + Nicotinamide adenine dinucleotide phosphate + Succinate semialdehyde <-> 2 H+ + Nicotinamide adenine dinucleotide phosphate - reduced + Succinate | cytosol | 1.2.1.16, 1.2.1.79 | - | -